One subsystem of AGORA 1.03 Bacillus firmus DS1, a genome-scale metabolic model of Bacillus firmus DS1: 9 reactions and 10 genes.

- 1-Pyrroline-5-carboxylate + 2 H2O + NAD+ => L-glutamate(1-) + H+ + NADH in the cytosol. 1-pyrroline-5-carboxylate dehydrogenase (EC 1.2.1.88, 1.5.1.12), no gene assigned.
- 4-Aminobutanoate + 2-Oxoglutarate <=> L-glutamate(1-) + Succinic semialdehyde in the cytosol. 4-aminobutyrate transaminase, encoded by g.209412.CDS.3425.
- 2-Oxoglutarate + L-alanine <=> L-glutamate(1-) + pyruvate in the cytosol. L-Alanine Transaminase (EC 2.6.1.2), no gene assigned.
- ATP + L-glutamate(1-) + Ammonium => ADP + L-glutamine + H+ + phosphate in the cytosol. Glutamine Synthetase (EC 6.3.1.2), encoded by g.209412.CDS.3403.
- 2 L-glutamate(1-) + NADP+ <=> 2-Oxoglutarate + L-glutamine + H+ + NADPH in the cytosol. L-Glutamate:NADP+ oxidoreductase (transaminating), encoded by unknown gene and g.209412.CDS.5103.
- 2-Oxoglutarate + D-alanine <=> D-Glutamate + pyruvate in the cytosol. D-alanine transaminase (EC 2.6.1.21), encoded by g.209412.CDS.3811.
- D-Glutamate <=> L-glutamate(1-) in the cytosol. glutamate racemase (EC 5.1.1.3), encoded by g.209412.CDS.1975 or g.209412.CDS.2982.
- L-glutamate(1-) + H+ => 4-Aminobutanoate + CO2 in the cytosol. Glutamate Decarboxylase (EC 4.1.1.15), encoded by g.209412.CDS.4845 or g.209412.CDS.1467.
- L-glutamate(1-) + H2O + NAD+ => 2-Oxoglutarate + H+ + NADH + Ammonium in the cytosol. glutamate dehydrogenase (NAD) (EC 1.4.1.2, 1.4.1.3, 1.4.1.4), encoded by g.209412.CDS.4911 or g.209412.CDS.2782.

Genes: g.209412.CDS.3425, g.209412.CDS.3811, g.209412.CDS.3403, g.209412.CDS.4845, g.209412.CDS.1467, g.209412.CDS.4911, g.209412.CDS.2782, g.209412.CDS.5103, g.209412.CDS.1975, g.209412.CDS.2982

Subsystem: Glutamate metabolism